Phenylalanine, tyrosine and tryptophan biosynthesis in Yarrowia lipolytica
Subsystem of v4.1.2 (Halion1/dFBA-Y.lipo), a genome-scale metabolic model of Yarrowia lipolytica. It holds 35 reactions and 20 genes.

- D-erythrose 4-phosphate + H2O + phosphoenolpyruvate -> 7-phospho-2-dehydro-3-deoxy-D-arabino-heptonic acid + phosphate in the mitochondrion. 2-deoxy-D-arabino-heptulosonate 7-phosphate synthetase (EC 2.5.1.54), encoded by YALI0B20020g or YALI0C06952g.
- D-erythrose 4-phosphate + H2O + phosphoenolpyruvate -> 7-phospho-2-dehydro-3-deoxy-D-arabino-heptonic acid + phosphate in the cytoplasm. 3-deoxy-D-arabino-heptulosonate 7-phosphate synthetase (EC 2.5.1.54), encoded by YALI0B20020g or YALI0C06952g. PMID 2880280. Reaction included due to orthology and bidirectional BLAST with S. cerevisiae gene, added by getModelFromHomology
- 7-phospho-2-dehydro-3-deoxy-D-arabino-heptonic acid -> 3-dehydroquinate + phosphate in the cytoplasm. 3-dehydroquinate synthase (EC 1.1.1.25, 2.5.1.19, 2.7.1.71, 4.2.1.10, 4.2.3.4), encoded by YALI0F12639g. PMID 6355828. Reaction included due to orthology and bidirectional BLAST with S. cerevisiae gene, added by getModelFromHomology
- 3-dehydroquinate -> 3-dehydroshikimate + H2O in the cytoplasm. 3-dehydroquinate dehydratase (EC 1.1.1.25, 2.5.1.19, 2.7.1.71, 4.2.1.10, 4.2.3.4), encoded by YALI0F12639g. Reaction included due to orthology and bidirectional BLAST with S. cerevisiae gene, added by getModelFromHomology
- 3-dehydroshikimate + H+ + NADPH -> NADP(+) + shikimate in the cytoplasm. shikimate dehydrogenase (EC 1.1.1.25, 2.5.1.19, 2.7.1.71, 4.2.1.10, 4.2.3.4), encoded by YALI0F12639g. PMID 6355828. Reaction included due to orthology and bidirectional BLAST with S. cerevisiae gene, added by getModelFromHomology
- NADP(+) + prephenate -> 3-(4-hydroxyphenyl)pyruvate + CO2 + NADPH in the cytoplasm. prephenate dehydrogenase (NADP) (EC 1.3.1.13), encoded by YALI0F17644g. PMID 2697638. Reaction included due to orthology and bidirectional BLAST with S. cerevisiae gene, added by getModelFromHomology
- 3-(4-hydroxyphenyl)pyruvate + L-glutamate <-> 2-oxoglutarate + L-tyrosine in the cytoplasm. tyrosine transaminase (EC 2.6.1.39, 2.6.1.57), encoded by YALI0E20977g. PMID 9491082, 9491083. Reaction included due to orthology and bidirectional BLAST with S. cerevisiae gene, added by getModelFromHomology
- 2-oxoadipic acid + L-glutamate <-> 2-oxoglutarate + L-2-aminoadipate in the cytoplasm. 2-aminoadipate transaminase (EC 2.6.1.39, 2.6.1.57, 2.6.1.7), encoded by YALI0E08360g or YALI0E20977g or YALI0E28787g. PMID 10714900, 19342587. Reaction included due to orthology and bidirectional BLAST with S. cerevisiae gene, added by getModelFromHomology
- 2-oxoglutarate + L-aspartate <-> L-glutamate + oxaloacetate in the cytoplasm. aspartate transaminase (EC 2.6.1.1), encoded by YALI0B02178g or YALI0F29337g. PMID 1859361. Reaction included due to bidirectional BLAST with S. cerevisiae gene, added by getModelFromHomology
- 3-(imidazol-4-yl)-2-oxopropyl dihydrogen phosphate + L-glutamate -> 2-oxoglutarate + L-histidinol phosphate in the cytoplasm. histidinol-phosphate transaminase (EC 2.6.1.9), encoded by YALI0E01254g. Reaction included due to orthology and bidirectional BLAST with S. cerevisiae gene, added by getModelFromHomology
- 2-oxoglutarate + erythro-4-hydroxy-L-glutamic acid -> L-glutamate + 4-hydroxy-2-oxoglutarate in the cytoplasm. L-erythro-4-hydroxyglutamate:2-oxoglutarate aminotransferase (EC 2.6.1.1), encoded by YALI0B02178g or YALI0F29337g. Reaction included due to bidirectional BLAST with S. cerevisiae gene, added by getModelFromHomology
- 2-oxoglutarate + L-phenylalanine <-> keto-phenylpyruvate + L-glutamate in the cytoplasm. phenylalanine transaminase (EC 2.6.1.39, 2.6.1.57), encoded by YALI0E20977g. PMID 9491082, 9491083. Reaction included due to orthology and bidirectional BLAST with S. cerevisiae gene, added by getModelFromHomology
- L-phenylalanine + pyruvate <-> keto-phenylpyruvate + L-alanine in the cytoplasm. phenylalanine transaminase (EC 2.6.1.57, 2.6.1.7), encoded by YALI0C05258g. PMID 9491082, 9491083. Reaction included due to orthology with S. cerevisiae gene, added by getModelFromHomology
- keto-phenylpyruvate + L-tryptophan -> indole-3-pyruvate + L-phenylalanine in the cytoplasm. tryptophan transaminase (EC 2.6.1.57, 2.6.1.7), encoded by YALI0C05258g. PMID 9491082, 9491083. Reaction included due to orthology with S. cerevisiae gene, added by getModelFromHomology
- 3-(4-hydroxyphenyl)pyruvate + L-alanine <-> L-tyrosine + pyruvate in the cytoplasm. tyrosine transaminase (EC 2.6.1.57, 2.6.1.7), encoded by YALI0C05258g. PMID 9491082, 9491083. Reaction included due to orthology with S. cerevisiae gene, added by getModelFromHomology
- 2-oxoglutarate + L-tryptophan -> indole-3-pyruvate + L-glutamate in the cytoplasm. tryptophan transaminase (EC 2.6.1.39, 2.6.1.57), encoded by YALI0E20977g. PMID 9491082, 9491083. Reaction included due to orthology and bidirectional BLAST with S. cerevisiae gene, added by getModelFromHomology
- 3-(4-hydroxyphenyl)pyruvate + oxygen -> CO2 + homogentisate in the cytoplasm. 4-hydroxyphenylpyruvate dioxygenase (EC 1.13.11.27), encoded by YALI0B21846g. Manual curation from iYali4
- oxygen + homogentisate -> H+ + 4-maleyl-acetoacetate in the cytoplasm. homogentisate 1,2-dioxygenase (EC 1.13.11.5), no gene assigned. Manual curation from iYali4
- 4-maleyl-acetoacetate <-> 4-fumaryl-acetoacetate in the cytoplasm. maleylacetoacetate isomerase (EC 5.2.1.2), no gene assigned. Manual curation from iYali4
- H2O + 4-fumaryl-acetoacetate -> fumarate + H+ + acetoacetate in the cytoplasm. fumarylacetoacetase (EC 3.7.1.2), no gene assigned. Manual curation from iYali4
- ATP + shikimate -> 3-phosphoshikimic acid + ADP + H+ in the cytoplasm. shikimate kinase (EC 1.1.1.25, 2.5.1.19, 2.7.1.71, 4.2.1.10, 4.2.3.4), encoded by YALI0F12639g. PMID 6355828. Reaction included due to orthology and bidirectional BLAST with S. cerevisiae gene, added by getModelFromHomology
- 3-phosphoshikimic acid + phosphoenolpyruvate -> 5-O-(1-carboxyvinyl)-3-phosphoshikimic acid + phosphate in the cytoplasm. 3-phosphoshikimate 1-carboxyvinyltransferase (EC 1.1.1.25, 2.5.1.19, 2.7.1.71, 4.2.1.10, 4.2.3.4), encoded by YALI0F12639g. PMID 6355828. Reaction included due to orthology and bidirectional BLAST with S. cerevisiae gene, added by getModelFromHomology
- 5-O-(1-carboxyvinyl)-3-phosphoshikimic acid -> chorismate + phosphate in the cytoplasm. chorismate synthase (EC 4.2.3.5), encoded by YALI0D17930g. PMID 8971708. Reaction included due to orthology and bidirectional BLAST with S. cerevisiae gene, added by getModelFromHomology
- chorismate + L-glutamine -> anthranilate + H+ + L-glutamate + pyruvate in the cytoplasm. anthranilate synthase (EC 4.1.3.27), encoded by YALI0E14751g and YALI0D11110g. PMID 8001582. Reaction included due to orthology and bidirectional BLAST with S. cerevisiae gene, added by getModelFromHomology
- anthranilate + PRPP -> diphosphate + N-(5-phospho-beta-D-ribosyl)anthranilate in the cytoplasm. anthranilate phosphoribosyltransferase (EC 2.4.2.18), encoded by YALI0D27170g. Reaction included due to orthology and bidirectional BLAST with S. cerevisiae gene, added by getModelFromHomology
- N-(5-phospho-beta-D-ribosyl)anthranilate -> 1-(2-carboxyphenylamino)-1-deoxy-D-ribulose 5-phosphate in the cytoplasm. phosphoribosylanthranilate isomerase (EC 5.3.1.24), encoded by YALI0B07667g. PMID 348687. Reaction included due to bidirectional BLAST with S. cerevisiae gene, added by getModelFromHomology
- 1-(2-carboxyphenylamino)-1-deoxy-D-ribulose 5-phosphate + H+ -> 1-C-(indol-3-yl)glycerol 3-phosphate + CO2 + H2O in the cytoplasm. indole-3-glycerol-phosphate synthase (EC 4.1.1.48, 4.1.3.27), encoded by YALI0D11110g. PMID 6323449. Reaction included due to orthology and bidirectional BLAST with S. cerevisiae gene, added by getModelFromHomology
- 1-C-(indol-3-yl)glycerol 3-phosphate + L-serine -> glyceraldehyde 3-phosphate + H2O + L-tryptophan in the cytoplasm. tryptophan synthase (indoleglycerol phosphate) (EC 4.2.1.20), encoded by YALI0F24893g. PMID 6342605. Reaction included due to orthology and bidirectional BLAST with S. cerevisiae gene, added by getModelFromHomology
- chorismate -> prephenate in the cytoplasm. chorismate mutase (EC 5.4.99.5), encoded by YALI0E17479g. PMID 3027508. Reaction included due to orthology and bidirectional BLAST with S. cerevisiae gene, added by getModelFromHomology
- H+ + prephenate -> CO2 + H2O + keto-phenylpyruvate in the cytoplasm. prephenate dehydratase (EC 4.2.1.51), encoded by YALI0B17336g. PMID 7502583. Reaction included due to orthology with S. cerevisiae gene, added by getModelFromHomology
- L-glutamate + oxaloacetate -> 2-oxoglutarate + L-aspartate in the mitochondrion. aspartate transaminase (EC 2.6.1.1), encoded by YALI0B02178g or YALI0F29337g. PMID 1482685. Reaction included due to orthology with S. cerevisiae gene
- 2-oxoglutarate + erythro-4-hydroxy-L-glutamic acid -> L-glutamate + 4-hydroxy-2-oxoglutarate in the mitochondrion. L-erythro-4-hydroxyglutamate:2-oxoglutarate aminotransferase (EC 2.6.1.1), encoded by YALI0B02178g or YALI0F29337g. Reaction included due to orthology with S. cerevisiae gene
- 2-oxoglutarate + L-aspartate <-> L-glutamate + oxaloacetate in the peroxisome. aspartate transaminase (EC 2.6.1.1), encoded by YALI0B02178g or YALI0F29337g. PMID 9288922. Reaction included due to bidirectional BLAST with S. cerevisiae gene, added by getModelFromHomology
- 3-(4-hydroxyphenyl)pyruvate + L-glutamate -> 2-oxoglutarate + L-tyrosine in the peroxisome. tyrosine transaminase (EC 2.6.1.1), encoded by YALI0B02178g or YALI0F29337g. Reaction included due to bidirectional BLAST with S. cerevisiae gene, added by getModelFromHomology
- 2-oxoglutarate + erythro-4-hydroxy-L-glutamic acid -> 4-hydroxy-2-oxoglutarate + L-glutamate in the peroxisome. L-erythro-4-hydroxyglutamate:2-oxoglutarate aminotransferase (EC 2.6.1.1), encoded by YALI0B02178g or YALI0F29337g. Reaction included due to bidirectional BLAST with S. cerevisiae gene, added by getModelFromHomology

Genes: YALI0E08360g, YALI0E20977g, YALI0E28787g, YALI0B20020g, YALI0C06952g, YALI0F12639g, YALI0D27170g, YALI0E14751g, YALI0D11110g, YALI0B02178g, YALI0F29337g, YALI0E17479g, YALI0D17930g, YALI0E01254g, YALI0B07667g, YALI0B17336g, YALI0F17644g, YALI0F24893g, YALI0C05258g, YALI0B21846g